One subsystem of 722438.5 (emmamglass/PATHGENN), a genome-scale metabolic model of Mycoplasmoides pneumoniae FH: 42 reactions and 20 genes.
The model file names no subsystems; reactions are grouped by the subsystem or pathway that their identifiers have in BiGG, VMH, KEGG or MetaCyc, so a group may be only a fragment of its pathway.
The model names genes by KEGG entries, such as noa:BKM31_10935. These are probably homologs, not this organism's own genes.

1. Sulfate Adenylyltransferase, EC 2.7.7.4
   PPi + APS => Sulfate + ATP  (cytosol)
   Genes: noa:BKM31_10935 or alus:STSP2_01044 or bsym:CIT39_26695 or ppse:BN5_3491

2. Adenylylsulfate Kinase, EC 2.7.1.25
   ATP + APS <=> 3-phosphoadenylylsulfate + ADP + H+  (cytosol)
   Genes: noa:BKM31_10935 or alus:STSP2_01044 or bsym:CIT39_26695 or ppse:BN5_3491

3. 3'-Phosphoadenylyl-Sulfate Sulfohydrolase, EC 3.6.1.9, 3.6.2.2
   3-phosphoadenylylsulfate + H2O => Sulfate + Adenosine 3-5-bisphosphate + 2 H+  (cytosol)

4. Guanosine-3',5'-bis(diphosphate) 3'-pyrophosphohydrolase, EC 3.1.7.2
   Guanosine 3',5'-bis(diphosphate) + H2O => PPi + GDP  (cytosol)
   Genes: mpm:MPNA3970

5. Gtp Diphosphokinase, EC 2.7.6.5
   ATP + GTP <=> Guanosine 5'-triphosphate,3'-diphosphate + AMP + 2 H+  (cytosol)
   Genes: mpm:MPNA3970

6. 2'-Deoxyguanosine 5'-diphosphate:oxidized-thioredoxin, EC 1.17.4.1
   GDP + trdrd <=> H2O + dGDP + trdox  (cytosol)
   Genes: mpn:MPN322 or pzi:CWO85_01355 or mpj:MPNE_0377

7. dATP:pyruvate O2-phosphotransferase, EC 2.7.1.40
   Phosphoenolpyruvate + H+ + dGDP <=> Pyruvate + dGTP  (cytosol)
   Genes: mpn:MPN303

8. GTP:pyruvate 2-O-phosphotransferase, EC 2.7.1.40
   Phosphoenolpyruvate + GDP + H+ <=> Pyruvate + GTP  (cytosol)
   Genes: mpn:MPN303

9. dATP:pyruvate 2-O-phosphotransferase, EC 2.7.1.40
   Phosphoenolpyruvate + H+ + dADP <=> Pyruvate + dATP  (cytosol)
   Genes: mpn:MPN303

10. Dgmp Phosphotransferase, EC 2.7.4.12, 2.7.4.8
   ATP + H+ + dGMP <=> ADP + dGDP  (cytosol)
   Genes: mpj:MPNE_0278

11. 2'-Deoxyadenosine 5'-diphosphate:oxidized-thioredoxin, EC 1.17.4.1
   ADP + trdrd <=> H2O + dADP + trdox  (cytosol)
   Genes: mpn:MPN322 or pzi:CWO85_01355 or mpj:MPNE_0377

12. Atp:Damp Phosphotransferase, EC 2.7.4.11, 2.7.4.3
   dAMP + ATP + H+ <=> ADP + dADP  (cytosol)
   Genes: mpm:MPNA1850

13. Diphosphate 5-Phospho-Alpha-D-Ribosyltransferase, EC 2.4.2.22, 2.4.2.7, 2.4.2.8
   Guanine + PRPP => GMP + PPi + H+  (cytosol)
   Genes: syf:Synpcc7942_2454 or mpm:MPNA6720 or mpn:MPN395

14. 5'-AMP nucleotidase, EC 3.1.3.5
   H2O + GMP <=> Phosphate + Guanosine  (cytosol)
   Genes: upr:UP3_c0081

15. Guanylate Kinase, EC 2.7.4.8
   ATP + H+ + GMP <=> ADP + GDP  (cytosol)
   Genes: mpj:MPNE_0278

16. 1-(5'-Phosphoribosyl)-5-Amino-4-Imidazolecarboxamide:Pyrophosphate Phosphoribosyltransferase, EC 2.4.2.7
   5-Amino-4-imidazolecarboxyamide + PRPP => AICAR + PPi + H+  (cytosol)
   Genes: syf:Synpcc7942_2454 or mpn:MPN395

17. APS:ATP adenylyltransferase, EC 2.7.7.53
   ATP + APS => AppppA + Sulfate + H+  (cytosol)
   Genes: marm:YQ22_15820

18. ADP:ATP adenylyltransferase, EC 2.7.7.53
   ATP + ADP => Phosphate + H+ + AppppA  (cytosol)
   Genes: marm:YQ22_15820

19. 3.6.4.9-RXN, EC 3.6.1.15, 3.6.1.3, 3.6.1.5
   H2O + ATP => ADP + Phosphate + H+  (cytosol)
   Genes: mic:Mic7113_6274

20. Adenylokinase, EC 2.7.4.3
   ATP + AMP + H+ <=> 2 ADP  (cytosol)
   Genes: mpm:MPNA1850

21. 2',3'-Cyclic GMP 3'-nucleotidohydrolase, EC 3.1.4.16
   2',3'-Cyclic GMP + H2O <=> Gp + H+  (cytosol)
   Genes: upr:UP3_c0081

22. 3'-nucleotidase (GMP), EC 3.1.3.6
   H2O + Gp => Guanosine + Phosphate  (cytosol)
   Genes: upr:UP3_c0081

23. 2',3'-Cyclic AMP 3'-nucleotidohydrolase, EC 3.1.4.16
   2',3'-Cyclic AMP + H2O <=> 3'-AMP + H+  (cytosol)
   Genes: upr:UP3_c0081

24. 3'-Adenosine monophosphate phosphohydrolase, EC 3.1.3.6
   H2O + 3'-AMP => Phosphate + Adenosine  (cytosol)
   Genes: upr:UP3_c0081

25. Purine Nucleoside Phosphorylase, EC 2.4.2.1
   Phosphate + Adenosine <=> Adenine + Ribose 1-phosphate  (cytosol)
   Genes: mpm:MPNA0620

26. ADENPRIBOSYLTRAN-RXN, EC 2.4.2.7, 2.4.2.8
   Adenine + PRPP => PPi + AMP + H+  (cytosol)
   Genes: syf:Synpcc7942_2454 or mpm:MPNA6720 or mpn:MPN395

27. Deoxyadenosine:orthophosphate ribosyltransferase, EC 2.4.2.1
   Adenine + deoxyribose-1-phosphate => Phosphate + Deoxyadenosine  (cytosol)
   Genes: mpm:MPNA0620

28. ATP:deoxyadenosine 5'-phosphotransferase, EC 2.7.1.76
   ATP + Deoxyadenosine <=> ADP + H+ + dAMP  (cytosol)
   Genes: mpm:MPNA3860

29. 2'-Deoxyadenosine 5'-monophosphate phosphohydrolase, EC 3.1.3.5
   H2O + dAMP => Deoxyadenosine + Phosphate  (cytosol)
   Genes: upr:UP3_c0081

30. Inosine:Phosphate Alpha-D-Ribosyltransferase, EC 2.4.2.1, 2.4.2.15
   HYXN + Ribose 1-phosphate => Phosphate + Inosine  (cytosol)
   Genes: mpm:MPNA0620

31. 5'-AMP nucleotidase, EC 3.1.3.5, 3.1.3.99
   IMP + H2O <=> Inosine + Phosphate  (cytosol)
   Genes: upr:UP3_c0081

32. Xanthosine:Orthophosphate Ribosyltransferase, EC 2.4.2.-, 2.4.2.1
   XAN + Ribose 1-phosphate => Phosphate + Xanthosine  (cytosol)
   Genes: mpm:MPNA0620

33. Purine Nucleoside Phosphorylase, EC 2.4.2.1, 2.4.2.15
   Guanine + Ribose 1-phosphate => Phosphate + Guanosine  (cytosol)
   Genes: mpm:MPNA0620

34. ADENOSINE-KINASE-RXN, EC 2.7.1.20, 2.7.1.74
   ATP + Adenosine => ADP + AMP + H+  (cytosol)
   Genes: mpm:MPNA3860

35. 5'-Nucleotidase, EC 3.1.3.5
   H2O + AMP => Adenosine + Phosphate  (cytosol)
   Genes: upr:UP3_c0081

36. 2'-Deoxyguanosine 5'-monophosphate phosphohydrolase, EC 3.1.3.5
   dGMP + H2O => Deoxyguanosine + Phosphate  (cytosol)
   Genes: upr:UP3_c0081

37. Hypoxanthine Phosphoribosyltransferase, EC 2.4.2.8
   HYXN + PRPP => PPi + H+ + IMP  (cytosol)
   Genes: mpm:MPNA6720

38. Xmp:Pyrophosphate Phosphoribosyltransferase, EC 2.4.2.22, 2.4.2.8
   XAN + PRPP => PPi + H+ + XMP  (cytosol)
   Genes: mpm:MPNA6720

39. Xanthosine 5'-Phosphate Phosphohydrolase, EC 3.1.3.5
   XMP + H2O => Xanthosine + Phosphate  (cytosol)
   Genes: upr:UP3_c0081

40. ATP:carbamate phosphotransferase, EC 2.7.2.2
   ADP + 2 H+ + Carbamoylphosphate => ATP + CO2 + NH3  (cytosol)
   Genes: mpn:MPN307

41. Deoxyguanosine:orthophosphate ribosyltransferase, EC 2.4.2.1, 2.4.2.4
   Guanine + deoxyribose-1-phosphate => Phosphate + Deoxyguanosine  (cytosol)
   Genes: mpm:MPNA0620

42. Deoxyinosine:orthophosphate ribosyltransferase, EC 2.4.2.1, 2.4.2.4
   HYXN + deoxyribose-1-phosphate => Deoxyinosine + Phosphate  (cytosol)
   Genes: mpm:MPNA0620

Subsystem: Purine metabolism